One subsystem of 777.26 (emmamglass/PATHGENN), a genome-scale metabolic model of Coxiella burnetii: 56 reactions and 38 genes.
The model file names no subsystems; reactions are grouped by the subsystem or pathway that their identifiers have in BiGG, VMH, KEGG or MetaCyc, so a group may be only a fragment of its pathway.
The model names genes by KEGG entries, such as cbs:COXBURSA331_A0641. These are probably homologs, not this organism's own genes.

1. Cytidylate Kinase, EC 2.7.4.14, 2.7.4.25
   CMP + ATP + H+ <=> CDP + ADP  (cytosol)
   Genes: cbs:COXBURSA331_A0641

2. 2'-Deoxycytidine diphosphate:oxidized-thioredoxin 2'-oxidoreductase, EC 1.17.4.1
   CDP + trdrd <=> H2O + dCDP + trdox  (cytosol)
   Genes: cbu:CBU_1554 or cbu:CBU_1553

3. Cytidylate Kinase, EC 2.7.4.14, 2.7.4.25
   dCMP + ATP + H+ <=> dCDP + ADP  (cytosol)
   Genes: cbs:COXBURSA331_A0641

4. dCTP:cytidine 5'-phosphotransferase, EC 2.7.1.48
   dCTP + Cytidine <=> CMP + H+ + dCDP  (cytosol)
   Genes: cbu:CBU_0872

5. dCTP:uridine 5'-phosphotransferase, EC 2.7.1.48
   Uridine + dCTP <=> H+ + UMP + dCDP  (cytosol)
   Genes: cbu:CBU_0872

6. Ump Kinase, EC 2.7.4.14, 2.7.4.22, 2.7.4.4
   UMP + ATP + H+ <=> UDP + ADP  (cytosol)
   Genes: cbs:COXBURSA331_A0641 or cbu:CBU_1384

7. Rxnqt-4150, EC 3.1.3.5
   H2O + UMP => Uridine + Phosphate  (cytosol)
   Genes: cbu:CBU_1671 or cbs:COXBURSA331_A1377 or bana:BARAN1_0251

8. ITP:uridine 5'-phosphotransferase, EC 2.7.1.48
   ITP + Uridine <=> IDP + H+ + UMP  (cytosol)
   Genes: cbu:CBU_0872

9. ITP:cytidine 5'-phosphotransferase, EC 2.7.1.48
   ITP + Cytidine <=> CMP + H+ + IDP  (cytosol)
   Genes: cbu:CBU_0872

10. dUTP:uridine 5'-phosphotransferase, EC 2.7.1.48
   Uridine + dUTP <=> dUDP + H+ + UMP  (cytosol)
   Genes: cbu:CBU_0872

11. dGTP:uridine 5'-phosphotransferase, EC 2.7.1.48
   dGTP + Uridine <=> dGDP + H+ + UMP  (cytosol)
   Genes: cbu:CBU_0872

12. GTP:uridine 5'-phosphotransferase, EC 2.7.1.48
   GTP + Uridine <=> GDP + H+ + UMP  (cytosol)
   Genes: cbu:CBU_0872

13. UTP:uridine 5'-phosphotransferase, EC 2.7.1.48
   UTP + Uridine <=> UDP + H+ + UMP  (cytosol)
   Genes: cbu:CBU_0872

14. dTTP:uridine 5'-phosphotransferase, EC 2.7.1.48
   Uridine + TTP <=> H+ + UMP + dTDP  (cytosol)
   Genes: cbu:CBU_0872

15. ATP:uridine 5'-phosphotransferase, EC 2.7.1.48
   ATP + Uridine <=> ADP + H+ + UMP  (cytosol)
   Genes: cbu:CBU_0872

16. dATP:uridine 5'-phosphotransferase, EC 2.7.1.48
   dATP + Uridine <=> H+ + UMP + dADP  (cytosol)
   Genes: cbu:CBU_0872

17. dATP:cytidine 5'-phosphotransferase, EC 2.7.1.48
   dATP + Cytidine <=> dADP + CMP + H+  (cytosol)
   Genes: cbu:CBU_0872

18. dTTP:cytidine 5'-phosphotransferase, EC 2.7.1.48
   TTP + Cytidine <=> dTDP + CMP + H+  (cytosol)
   Genes: cbu:CBU_0872

19. Thymidylate Kinase, EC 2.7.4.12, 2.7.4.13, 2.7.4.9
   ATP + H+ + dTMP <=> ADP + dTDP  (cytosol)
   Genes: euz:DVS28_a4362 or sna:Snas_0844 or cbu:CBU_0499

20. Dtdp Phosphotransferase, EC 2.7.4.6
   ATP + dTDP <=> ADP + TTP  (cytosol)
   Genes: cbu:CBU_1258

21. dGTP:cytidine 5'-phosphotransferase, EC 2.7.1.48
   dGTP + Cytidine <=> CMP + H+ + dGDP  (cytosol)
   Genes: cbu:CBU_0872

22. dUTP:cytidine 5'-phosphotransferase, EC 2.7.1.48
   dUTP + Cytidine <=> CMP + H+ + dUDP  (cytosol)
   Genes: cbu:CBU_0872

23. 2'-Deoxyuridine 5'-diphosphate:oxidized-thioredoxin, EC 1.17.4.1
   UDP + trdrd <=> H2O + dUDP + trdox  (cytosol)
   Genes: cbu:CBU_1554 or cbu:CBU_1553

24. ATP:dUMP phosphotransferase, EC 2.7.4.4, 2.7.4.9
   ATP + H+ + dUMP <=> ADP + dUDP  (cytosol)
   Genes: euz:DVS28_a4362 or sna:Snas_0844 or cbu:CBU_0499

25. Dudp Phosphotransferase, EC 2.7.4.6
   ATP + dUDP <=> ADP + dUTP  (cytosol)
   Genes: cbu:CBU_1258

26. Dutp Pyrophosphatase, EC 3.6.1.19, 3.6.1.23
   dUTP + H2O => dUMP + PPi + 2 H+  (cytosol)
   Genes: cst:CLOST_0588 or cbs:COXBURSA331_A0398 or cbu:CBU_0043

27. 5'-Nucleotidase (Dump), EC 3.1.3.5
   H2O + dUMP => Deoxyuridine + Phosphate  (cytosol)
   Genes: cbu:CBU_1671 or cbs:COXBURSA331_A1377 or bana:BARAN1_0251

28. deoxyuridine:orthophosphate 2-deoxy-D-ribosyltransferase, EC 2.4.2.1, 2.4.2.23, 2.4.2.3
   Phosphate + Deoxyuridine <=> Uracil + deoxyribose-1-phosphate  (cytosol)
   Genes: cbu:CBU_0735

29. Uridine:Phosphate Alpha-D-Ribosyltransferase, EC 2.4.2.2, 2.4.2.3
   Phosphate + Uridine <=> Uracil + Ribose 1-phosphate  (cytosol)
   Genes: cbu:CBU_0735

30. ATP:deoxyuridine 5'-phosphotransferase, EC 2.7.1.21
   ATP + Deoxyuridine <=> ADP + H+ + dUMP  (cytosol)
   Genes: cbu:CBU_2069

31. 5,10-Methylenetetrahydrofolate:dUMP C-methyltransferase, EC 2.1.1.45
   5-10-Methylenetetrahydrofolate + dUMP => Dihydrofolate + dTMP  (cytosol)
   Genes: cbu:CBU_1547

32. 5'-nucleotidase (dTMP), EC 3.1.3.35, 3.1.3.5
   dTMP + H2O => Thymidine + Phosphate  (cytosol)
   Genes: cbu:CBU_1671 or cbs:COXBURSA331_A1377 or bana:BARAN1_0251

33. ATP:thymidine 5'-phosphotransferase, EC 2.7.1.21
   Thymidine + ATP <=> dTMP + ADP + H+  (cytosol)
   Genes: cbu:CBU_2069

34. Dcmp Aminohydrolase, EC 3.5.4.12
   H2O + H+ + dCMP <=> NH3 + dUMP  (cytosol)
   Genes: cbu:CBU_1374

35. Dctp Deaminase, EC 3.5.4.13
   H2O + H+ + dCTP <=> NH3 + dUTP  (cytosol)
   Genes: cbu:CBU_1688

36. Thioredoxin Reductase (Nadph), EC 1.6.4.5, 1.8.1.9
   NADPH + H+ + trdox <=> NADP + trdrd  (cytosol)
   Genes: aai:AARI_17790 or rop:ROP_71870 or cbu:CBU_1193 or chy:CHY_0560 or ipo:Ilyop_2474

37. Dcdp Phosphotransferase, EC 2.7.4.6
   ATP + dCDP <=> ADP + dCTP  (cytosol)
   Genes: cbu:CBU_1258

38. ATP:CDP phosphotransferase, EC 2.7.4.6
   ATP + CDP <=> ADP + CTP  (cytosol)
   Genes: cbu:CBU_1258

39. CTP aminohydrolase, EC 3.5.4.13
   H2O + CTP + H+ <=> NH3 + UTP  (cytosol)
   Genes: cbu:CBU_1688

40. UTP:cytidine 5'-phosphotransferase, EC 2.7.1.48
   UTP + Cytidine <=> UDP + CMP + H+  (cytosol)
   Genes: cbu:CBU_0872

41. CTP synthase, EC 6.3.4.2
   H2O + ATP + L-Glutamine + UTP => ADP + Phosphate + L-Glutamate + CTP + 2 H+  (cytosol)
   Genes: cbu:CBU_1682 or hhm:BN341_18130

42. Utp:Ammonia Ligase (Adp-Forming), EC 6.3.4.2
   ATP + NH3 + UTP => ADP + Phosphate + CTP + 2 H+  (cytosol)
   Genes: cbu:CBU_1682 or hhm:BN341_18130

43. ATP:UDP phosphotransferase, EC 2.7.4.6
   ATP + UDP <=> ADP + UTP  (cytosol)
   Genes: cbu:CBU_1258

44. 3-Hydroxypropionate:Nadp+ Oxidoreductase, EC 1.1.1.-, 1.1.1.298
   Hydracrylic acid + NADP <=> NADPH + H+ + 3-Oxopropanoate  (cytosol)
   Genes: cbg:CbuG_0496 or glp:Glo7428_4048

45. 5'-Nucleotidase (Dcmp), EC 3.1.3.-, 3.1.3.5
   H2O + dCMP => Deoxycytidine + Phosphate  (cytosol)
   Genes: cbu:CBU_1671 or cbs:COXBURSA331_A1377 or bana:BARAN1_0251

46. Cytidine-5'-Monophosphate Phosphohydrolase, EC 3.1.3.5, 3.1.3.91
   H2O + CMP => Cytidine + Phosphate  (cytosol)
   Genes: cbu:CBU_1671 or cbs:COXBURSA331_A1377 or bana:BARAN1_0251

47. ATP:cytidine 5'-phosphotransferase, EC 2.7.1.-, 2.7.1.213, 2.7.1.48
   ATP + Cytidine <=> ADP + CMP + H+  (cytosol)
   Genes: cbu:CBU_0872

48. GTP:cytidine 5'-phosphotransferase, EC 2.7.1.-, 2.7.1.48
   GTP + Cytidine <=> GDP + CMP + H+  (cytosol)
   Genes: cbu:CBU_0872

49. ODCase, EC 4.1.1.23
   Orotidylic acid + H+ => CO2 + UMP  (cytosol)
   Genes: cbu:CBU_0531

50. CARBPSYN-RXN, EC 6.3.5.5
   H2O + 2 ATP + L-Glutamine + H2CO3 => 2 ADP + Phosphate + L-Glutamate + 2 H+ + Carbamoylphosphate  (cytosol)
   Genes: haxi:HAALTHF_04080n or cbs:COXBURSA331_A1431 or cbu:CBU_1281

51. ASPCARBTRANS-RXN, EC 2.1.3.2
   L-Aspartate + Carbamoylphosphate => N-Carbamoyl-L-aspartate + Phosphate + H+  (cytosol)
   Genes: cbu:CBU_2095

52. Dihydroorotase, EC 3.5.2.3
   H+ + N-Carbamoyl-L-aspartate <=> S-Dihydroorotate + H2O  (cytosol)
   Genes: cbu:CBU_1703

53. (S)-Dihydroorotate:Nad+ Oxidoreductase, EC 1.3.1.14, 1.3.3.2
   NAD + S-Dihydroorotate <=> Orotate + NADH + H+  (cytosol)
   Genes: dpm:FNV33_07795

54. OPRT, EC 2.4.2.10
   PPi + H+ + Orotidylic acid <=> PRPP + Orotate  (cytosol)
   Genes: cbs:COXBURSA331_A0402

55. (S)-dihydroorotate:quinone oxidoreductase, EC 1.3.5.2
   Chinone + S-Dihydroorotate <=> Quinol + Orotate  (cytosol)
   Genes: cbu:CBU_0971

56. Atp:2'-Deoxy-5-Hydroxymethylcytidine-5'-Diphosphate Phosphotransferase, EC 2.7.4.6
   2'-Deoxy-5-hydroxymethylcytidine-5'-diphosphate + ATP <=> 2'-Deoxy-5-hydroxymethylcytidine-5'-triphosphate + ADP  (cytosol)
   Genes: cbu:CBU_1258

Subsystem: Pyrimidine metabolism